# Biotin metabolism - Wolbachia endosymbiont of Corcyra cephalonica
KEGG pathway wee00780
Organism: Wolbachia endosymbiont of Corcyra cephalonica (Prokaryotes > Bacteria > Alphaproteobacteria > Wolbachia)
Genes are placed on KEGG's reference pathway by orthology. The organism may not use every step.
Class: Metabolism > Metabolism of cofactors and vitamins

Pimeloyl-ACP biosynthesis, BioC-BioH pathway, malonyl-ACP => pimeloyl-ACP (module M00572, partly present)
(1) Malonyl-[acyl-carrier protein] => Malonyl-[acp] methyl ester. Reaction R09543. No gene is listed for this step.
(2) Malonyl-[acp] methyl ester => 3-Ketoglutaryl-[acp] methyl ester. Malonyl-[acp] methyl ester + Malonyl-[acyl-carrier protein] <=> 3-Ketoglutaryl-[acp] methyl ester + CO2 + Acyl-carrier protein (R10115, EC 2.3.1.179). Catalysed by 3-oxoacyl-[acyl-carrier-protein] synthase II: fabF (LOK48_03845).
(3) 3-Ketoglutaryl-[acp] methyl ester => 3-Hydroxyglutaryl-[acp] methyl ester. 3-Ketoglutaryl-[acp] methyl ester + NADPH + H+ <=> 3-Hydroxyglutaryl-[acp] methyl ester + NADP+ (R10116, EC 1.1.1.100). Catalysed by 3-oxoacyl-[acyl-carrier protein] reductase: fabG (LOK48_01565).
(4) 3-Hydroxyglutaryl-[acp] methyl ester => Enoylglutaryl-[acp] methyl ester. 3-Hydroxyglutaryl-[acp] methyl ester <=> Enoylglutaryl-[acp] methyl ester + H2O (R10117, EC 4.2.1.59). Catalysed by 3-hydroxyacyl-[acyl-carrier-protein] dehydratase: fabZ (LOK48_05240).
(5) Enoylglutaryl-[acp] methyl ester => Glutaryl-[acp] methyl ester. Enoylglutaryl-[acp] methyl ester + NADPH + H+ <=> Glutaryl-[acp] methyl ester + NADP+ (R10118, EC 1.3.1.10). Catalysed by enoyl-[acyl-carrier protein] reductase I: LOK48_00310.
(6) Glutaryl-[acp] methyl ester => 3-Ketopimeloyl-[acp] methyl ester. Glutaryl-[acp] methyl ester + Malonyl-[acyl-carrier protein] <=> 3-Ketopimeloyl-[acp] methyl ester + CO2 + Acyl-carrier protein (R10119, EC 2.3.1.179). Catalysed by 3-oxoacyl-[acyl-carrier-protein] synthase II: fabF.
(7) 3-Ketopimeloyl-[acp] methyl ester => 3-Hydroxypimeloyl-[acp] methyl ester. 3-Ketopimeloyl-[acp] methyl ester + NADPH + H+ <=> 3-Hydroxypimeloyl-[acp] methyl ester + NADP+ (R10120, EC 1.1.1.100). Catalysed by 3-oxoacyl-[acyl-carrier protein] reductase: fabG.
(8) 3-Hydroxypimeloyl-[acp] methyl ester => Enoylpimeloyl-[acp] methyl ester. 3-Hydroxypimeloyl-[acp] methyl ester <=> Enoylpimeloyl-[acp] methyl ester + H2O (R10121, EC 4.2.1.59). Catalysed by 3-hydroxyacyl-[acyl-carrier-protein] dehydratase: fabZ.
(9) Enoylpimeloyl-[acp] methyl ester => Pimeloyl-[acyl-carrier protein] methyl ester. Enoylpimeloyl-[acp] methyl ester + NADPH + H+ <=> Pimeloyl-[acyl-carrier protein] methyl ester + NADP+ (R10122, EC 1.3.1.10). Catalysed by enoyl-[acyl-carrier protein] reductase I: LOK48_00310.
(10) Pimeloyl-[acyl-carrier protein] methyl ester => Pimeloyl-[acyl-carrier protein]. Reaction R09725. No gene is listed for this step.

Further reactions
* Biotin => Biotinyl-5'-AMP. ATP + Biotin <=> Diphosphate + Biotinyl-5'-AMP (R01074, EC 6.3.4.15). Catalysed by BirA family transcriptional regulator, biotin operon repressor / biotin---[acetyl-CoA-carboxylase] ligase: LOK48_03325.
* Biotinyl-5'-AMP => Holo-[carboxylase]. Biotinyl-5'-AMP + Apo-[carboxylase] <=> AMP + Holo-[carboxylase] (R05145, EC 6.3.4.15). Catalysed by BirA family transcriptional regulator, biotin operon repressor / biotin---[acetyl-CoA-carboxylase] ligase: LOK48_03325.
